AGORA 1.03 Streptococcus gordonii str. Challis substr. CH1: Pyruvate metabolism
Organism: Streptococcus gordonii str. Challis substr. CH1
15 reactions and 19 genes.

1. acetate kinase, EC 2.7.2.1, 2.7.2.15
   acetate + ATP <-> Acetyl phosphate + ADP  (cytosol)
   Genes: g.1638.peg.825

2. phosphotransacetylase, EC 2.3.1.8
   Acetyl-CoA + phosphate <-> Acetyl phosphate + CoA  (cytosol)
   Genes: g.1638.peg.679

3. alcohol dehydrogenase (glycerol), EC 1.1.1.21, 1.1.1.72
   D-Glyceraldehyde + H+ + NADH <-> Glycerol + NAD+  (cytosol)
   Genes: g.1638.peg.644 or g.1638.peg.911 or g.1638.peg.1865

4. S lactate acetaldehyde lyase formate forming, irreversible
   (S)-lactate -> acetaldehyde + Formate  (cytosol)
   Genes: g.1638.peg.460

5. acetaldehyde dehydrogenase (acetylating), EC 1.2.1.10
   acetaldehyde + CoA + NAD+ <-> Acetyl-CoA + H+ + NADH  (cytosol)
   Genes: g.1638.peg.644

6. Acetyl-CoA:carbon-dioxide ligase (ADP-forming)
   Acetyl-CoA + Carboxybiotin-carboxyl-carrier protein -> Holocarboxylase (biotin covalent bound to Lys residue of apoC) + Malonyl-CoA  (cytosol)
   Genes: g.1638.peg.625 and g.1638.peg.711

7. L-Lactate dehydrogenase (ubiquinone), EC 1.1.2.3
   (S)-lactate + Ubiquinone-8 -> pyruvate + Ubiquinol-8  (cytosol)
   Genes: g.1638.peg.302 or g.1638.peg.672

8. L-Lactate dehydrogenase, reversible
   2 Ferricytochrome c + (S)-lactate <-> 2 Ferrocytochrome C + 2 H+ + pyruvate  (cytosol)
   Genes: g.1638.peg.302 or g.1638.peg.672

9. pyruvate formate lyase, EC 2.3.1.54
   CoA + pyruvate -> Acetyl-CoA + Formate  (cytosol)
   Genes: (g.1638.peg.759 or g.1638.peg.1448) or (g.1638.peg.463 or g.1638.peg.692)

10. pyruvate oxidase
   H+ + O2 + phosphate + pyruvate -> Acetyl phosphate + CO2 + Hydrogen peroxide  (cytosol)
   Genes: g.1638.peg.1365

11. L-Lactate dehydrogenase (menaquinone), EC 1.1.2.3
   (S)-lactate + Menaquinone 8 -> Menaquinol 8 + pyruvate  (cytosol)
   Genes: g.1638.peg.672 or g.1638.peg.302

12. phosphoenolpyruvate carboxylase, reversible
   H+ + Oxaloacetate + phosphate <-> CO2 + H2O + Phosphoenolpyruvate  (cytosol)
   Genes: g.1638.peg.1190

13. Pyrophosphate:acetate phosphotransferase
   acetate + Diphosphate -> Acetyl phosphate + phosphate  (cytosol)
   Genes: g.1638.peg.452

14. Hydroxyacylglutathione Hydrolase, EC 3.1.2.6
   H2O + (R)-S-lactoylglutathionate(1-) -> Reduced glutathione + H+ + (R)-lactate  (cytosol)
   Genes: g.1638.peg.389

15. Lactoylglutathione Lyase, EC 4.4.1.5
   Reduced glutathione + methylglyoxal -> (R)-S-lactoylglutathionate(1-)  (cytosol)
   Genes: g.1638.peg.99

Genes: g.1638.peg.644, g.1638.peg.625, g.1638.peg.711, g.1638.peg.825, g.1638.peg.911, g.1638.peg.1865, g.1638.peg.389, g.1638.peg.460, g.1638.peg.99, g.1638.peg.302, g.1638.peg.672, g.1638.peg.759, g.1638.peg.1448, g.1638.peg.463, g.1638.peg.692, g.1638.peg.1190, g.1638.peg.452, g.1638.peg.679, g.1638.peg.1365